# Cardiolipin Biosynthesis CL(i-12:0/14:0/i-19:0/25:0) (SMP0310368)

Organism: Mus musculus
Category: Metabolite Pathway / Metabolic

## Summary
Cardiolipin (CL) is an important component of the inner mitochondrial membrane where it constitutes about 20% of the total lipid composition. It is essential for the optimal function of numerous enzymes that are involved in mitochondrial energy metabolism (Wikipedia). Cardiolipin biosynthesis occurs mainly in the mitochondria, but there also exists an alternative synthesis route for CDP-diacylglycerol that takes place in the endoplasmic reticulum. This second route may supplement this pathway. All membrane-localized enzymes are coloured dark green in the image. First, dihydroxyacetone phosphate (or glycerone phosphate) from glycolysis is used by the cytosolic enzyme glycerol-3-phosphate dehydrogenase [NAD(+)] to synthesize sn-glycerol 3-phosphate. Second, the mitochondrial outer membrane enzyme glycerol-3-phosphate acyltransferase esterifies an acyl-group to the sn-1 position of sn-glycerol 3-phosphate to form 1-acyl-sn-glycerol 3-phosphate (lysophosphatidic acid or LPA). Third, the enzyme 1-acyl-sn-glycerol-3-phosphate acyltransferase converts LPA into phosphatidic acid (PA or 1,2-diacyl-sn-glycerol 3-phosphate) by esterifying an acyl-group to the sn-2 position of the glycerol backbone. PA is then transferred to the inner mitochondrial membrane to continue cardiolipin synthesis. Fourth, magnesium-dependent phosphatidate cytidylyltransferase catalyzes the conversion of PA into CDP-diacylglycerol. Fifth, CDP-diacylglycerol--glycerol-3-phosphate 3-phosphatidyltransferase synthesizes phosphatidylglycerophosphate (PGP). Sixth, phosphatidylglycerophosphatase and protein-tyrosine phosphatase dephosphorylates PGP to form phosphatidylglycerol (PG). Last, cardiolipin synthase catalyzes the synthesis of cardiolipin by transferring a phosphatidyl group from a second CDP-diacylglycerol to PG. It requires a divalent metal cation cofactor.

## References
PMID 3027100, PMID 3755721, PMID 3015943, PMID 1721057, PMID 16682971, PMID 16141072